mycobacterial sulfolipid biosynthesis in Enterobacter hormaechei
Subsystem of Enterobacter-Hormaechei (paromita98/RECONSTRUCTION-OF-GENOME-SCALE-METABOLIC-MODEL), a genome-scale metabolic model of Enterobacter hormaechei. It holds 6 reactions and 2 genes.

reaction | equation | compartment | EC | gene rule | PMID
Dodecanoyl-[acyl-carrier-protein] hydrolase | H2O + Dodecanoyl-ACP => H+ + ACP + ddca | cytosol | 3.1.2.14 | NZ_CP035385_1_1099935_1097443 or NZ_CP035385_1_1106797_1106177 | -
fatty-acyl-ACP hydrolase | H2O + Decanoyl-ACP => H+ + ACP + Decanoate | cytosol | 3.1.2.14 | NZ_CP035385_1_1106797_1106177 | -
fatty-acyl-ACP hydrolase | H2O + Myristoyl-ACP => H+ + ACP + Myristic acid | cytosol | 3.1.2.14 | NZ_CP035385_1_1106797_1106177 | -
fatty-acyl-ACP hydrolase | H2O + Octanoyl-ACP => H+ + ACP + octanoate | cytosol | 3.1.2.14 | NZ_CP035385_1_1106797_1106177 | -
fatty-acyl-ACP hydrolase | H2O + Octadecanoyl-ACP => H+ + ACP + ocdca | cytosol | 3.1.2.14 | NZ_CP035385_1_1106797_1106177 | -
RXN-9548 | H2O + Stearoyl-[acyl-carrier protein] => H+ + ACP + ocdca | cytosol | 3.1.2.14 | NZ_CP035385_1_1106797_1106177 | -

Genes: NZ_CP035385_1_1099935_1097443, NZ_CP035385_1_1106797_1106177